One subsystem of task4_part1 (Omid-SH/COBRA-toolbox), a genome-scale metabolic model of an organism or community that the file does not name: 44 reactions.
The model file names no subsystems; reactions are grouped by the subsystem or pathway that their identifiers have in BiGG, VMH, KEGG or MetaCyc, so a group may be only a fragment of its pathway.

reaction | equation | compartment | EC | gene rule | PMID
Acetylornithine deacetylase | N2-Acetyl-L-ornithine + H2O → Ornithine + Acetate | cytosol | 3.5.1.14, 3.5.1.16 | - | -
Ornithine carbamoyltransferase | Carbamoyl phosphate + Ornithine ⇌ citr-L + H+ + Phosphate | cytosol | 2.1.3.3 | - | -
Argininosuccinate synthase | citr-L + asp-L + ATP C10H12N5O13P3 → AMP C10H12N5O7P + N(omega)-(L-Arginino)succinate + H+ + Diphosphate | cytosol | 6.3.4.5 | - | -
Argininosuccinate lyase | N(omega)-(L-Arginino)succinate ⇌ arg-L + Fumarate | cytosol | 4.3.2.1 | - | -
Arginine decarboxylase | arg-L + H+ → Agmatine + CO2 | cytosol | 4.1.1.19 | - | -
Agmatinase | Agmatine + H2O → Putrescine + Urea CH4N2O | cytosol | 3.5.3.11 | - | -
Putrescine Transaminase | 2-Oxoglutarate + Putrescine → 4-Aminobutanal + glu-L | cytosol | 2.6.1.29, 2.6.1.82 | - | -
Aminobutyraldehyde dehydrogenase | 4-Aminobutanal + H2O + NAD+ → 4-Aminobutanoate + 2 H+ + NADH | cytosol | 1.2.1.-, 1.2.1.19, 1.2.1.3 | - | -
4-aminobutyrate transaminase | 4-Aminobutanoate + 2-Oxoglutarate → glu-L + Succinic semialdehyde | cytosol | 2.6.1.19 | - | -
N-acetylglutamate synthase | Acetyl-CoA + glu-L → N-Acetyl-L-glutamate + CoA + H+ | cytosol | 2.3.1.1 | - | -
Acetylglutamate kinase | N-Acetyl-L-glutamate + ATP C10H12N5O13P3 → N-Acetyl-L-glutamyl 5-phosphate + ADP C10H12N5O10P2 | cytosol | 2.7.2.8 | - | -
N-acetyl-g-glutamyl-phosphate reductase | N-Acetyl-L-glutamate 5-semialdehyde + NADP+ + Phosphate ⇌ N-Acetyl-L-glutamyl 5-phosphate + H+ + NADPH | cytosol | 1.2.1.38 | - | -
Acetylornithine transaminase | N2-Acetyl-L-ornithine + 2-Oxoglutarate ⇌ N-Acetyl-L-glutamate 5-semialdehyde + glu-L | cytosol | 2.6.1.11 | - | -
N-acetylornithine deacetylase | N-Acetyl-L-glutamate 5-semialdehyde + H2O → Acetate + L-Glutamate 5-semialdehyde | cytosol | - | - | -
L-glutamate 5-semialdehyde dehydratase (spontaneous) | L-Glutamate 5-semialdehyde → 1-Pyrroline-5-carboxylate + H2O + H+ | cytosol | - | - | -
1-pyrroline-5-carboxylate dehydrogenase | 1-Pyrroline-5-carboxylate + 2 H2O + NAD+ → glu-L + H+ + NADH | cytosol | 1.2.1.88, 1.5.1.12 | - | - Closed in the default model.
Glutamate 5-kinase | ATP C10H12N5O13P3 + glu-L → ADP C10H12N5O10P2 + L-Glutamate 5-phosphate | cytosol | 2.7.2.11 | - | -
Glutamate-5-semialdehyde dehydrogenase | L-Glutamate 5-phosphate + H+ + NADPH → L-Glutamate 5-semialdehyde + NADP+ + Phosphate | cytosol | 1.2.1.41 | - | -
2-keto-4-methylthiobutyrate transamination | 2-keto-4-methylthiobutyrate + glu-L → 2-Oxoglutarate + met-L | cytosol | 2.6.1.5, 2.6.1.57 | - | -
Succinylornithine transaminase | 2-Oxoglutarate + N2-Succinyl-L-ornithine → glu-L + N2-Succinyl-L-glutamate 5-semialdehyde | cytosol | 2.6.1.81 | - | -
Succinylglutamic semialdehyde dehydrogenase | N2-Succinyl-L-glutamate 5-semialdehyde + H2O + NAD+ → 2 H+ + NADH + N2-Succinyl-L-glutamate | cytosol | 1.2.1.71 | - | -
Succinylglutamate desuccinylase | N2-Succinyl-L-glutamate + H2O → glu-L + Succinate | cytosol | 3.5.1.96 | - | -
Pyrroline-5-carboxylate reductase | 1-Pyrroline-5-carboxylate + 2 H+ + NADPH → NADP+ + pro-L | cytosol | 1.5.1.2 | - | -
Proline dehydrogenase | FAD + pro-L → 1-Pyrroline-5-carboxylate + FADH2 + H+ | cytosol | 1.5.-.-, 1.5.99.8 | - | - Closed in the default model.
Succinate-semialdehyde dehydrogenase (NAD) | H2O + NAD+ + Succinic semialdehyde → 2 H+ + NADH + Succinate | cytosol | 1.2.1.16, 1.2.1.24 | - | -
Succinate-semialdehyde dehydrogenase (NADP) | H2O + NADP+ + Succinic semialdehyde → 2 H+ + NADPH + Succinate | cytosol | 1.2.1.16, 1.2.1.79 | - | -
Spermidine synthase | S-Adenosylmethioninamine + Putrescine → 5-Methylthioadenosine + H+ + Spermidine | cytosol | 2.5.1.16 | - | -
Methylthioadenosine nucleosidase | 5-Methylthioadenosine + H2O → 5-Methylthio-D-ribose + Adenine | cytosol | 3.2.2.16, 3.2.2.9 | - | -
5-methylthioribose kinase | 5-Methylthio-D-ribose + ATP C10H12N5O13P3 → 5-Methylthio-5-deoxy-D-ribose 1-phosphate + ADP C10H12N5O10P2 + H+ | cytosol | 2.7.1.100 | - | -
5-methylthioribose-1-phosphate isomerase | 5-Methylthio-5-deoxy-D-ribose 1-phosphate ⇌ 5-Methylthio-5-deoxy-D-ribulose 1-phosphate | cytosol | 5.3.1.23 | - | -
5-Methylthio-5-deoxy-D-ribulose 1-phosphate dehydratase | 5-Methylthio-5-deoxy-D-ribulose 1-phosphate → 2,3-diketo-5-methylthio-1-phosphopentane + H2O | cytosol | 4.2.1.109 | - | -
2,3-diketo-5-methylthio-1-phosphopentane degradation reaction | 2,3-diketo-5-methylthio-1-phosphopentane + H2O + O2 → 2-keto-4-methylthiobutyrate + Formate + 2 H+ + Phosphate | cytosol | - | - | -
2,3-diketo-5-methylthio-1-phosphopentane degradation reaction | 2,3-diketo-5-methylthio-1-phosphopentane + 3 H2O + 2 NAD+ → 2-keto-4-methylthiobutyrate + Formate + 4 H+ + 2 NADH + Phosphate | cytosol | - | - | -
Glutathionylspermidine synthetase | ATP C10H12N5O13P3 + Reduced glutathione + Spermidine → ADP C10H12N5O10P2 + Glutathionylspermidine + H+ + Phosphate | cytosol | 6.3.1.8, 6.3.1.9 | - | -
Glutathionylspermidine amidase | Glutathionylspermidine + H2O → Spermidine + Reduced glutathione | cytosol | 3.5.1.-, 3.5.1.78 | - | -
Spermidine acetyltransferase | Acetyl-CoA + Spermidine → N1-Acetylspermidine + CoA + H+ | cytosol | 2.3.1.57 | - | -
Spermidine acetyltransferase (N8) | Acetyl-CoA + Spermidine → N8-Acetylspermidine + CoA + H+ | cytosol | 2.3.1.57, 2.6.1.29 | - | -
Arginine succinyltransferase | arg-L + Succinyl-CoA → N2-Succinyl-L-arginine + CoA + H+ | cytosol | 2.3.1.109 | - | -
Succinylarginine dihydrolase | 2 H2O + 2 H+ + N2-Succinyl-L-arginine → N2-Succinyl-L-ornithine + CO2 + 2 Ammonium | cytosol | 3.5.3.23 | - | -
Ornithine Decarboxylase | H+ + Ornithine → CO2 + Putrescine | cytosol | 4.1.1.17 | - | -
Adenosylmethionine decarboxylase | S-Adenosyl-L-methionine + H+ → S-Adenosylmethioninamine + CO2 | cytosol | 4.1.1.50 | - | -
Aminopeptidase (pro-gly) | L-Prolinylglycine + H2O → pro-L + Glycine | cytosol | - | - | -
Arginine decarboxylase | arg-L + H+ → CO2 + Agmatine | periplasm | 4.1.1.19 | - | -
Carbamoyl-phosphate synthase (glutamine-hydrolysing) | 2 ATP C10H12N5O13P3 + gln-L + H2O + Bicarbonate → 2 ADP C10H12N5O10P2 + Carbamoyl phosphate + glu-L + 2 H+ + Phosphate | cytosol | 6.3.5.5 | - | -

Subsystem: Arginine and proline metabolism